# Nitrogen cycle - Parabacteroides goldsteinii
KEGG pathway pgol01310
Organism: Parabacteroides goldsteinii (Prokaryotes > Bacteria > Bacteroidota > Parabacteroides)
Genes are placed on KEGG's reference pathway by orthology. The organism may not use every step.
Class: Pathway map

[Reactions]
- Nitrite => Ammonia. Ammonia + 2 H2O + 6 Ferricytochrome c <=> Nitrite + 6 Ferrocytochrome c + 6 H+ (R05712, EC 1.7.2.2). Catalysed by nitrite reductase (cytochrome c-552): nrfA (K6V26_02905), nrfA (K6V26_05190); cytochrome c nitrite reductase small subunit: nrfH (K6V26_02900).
